243273.25 (emmamglass/PATHGENN): Selenocompound metabolism
Organism: Mycoplasmoides genitalium G37
3 reactions and 6 genes.
The model file names no subsystems; reactions are grouped by the subsystem or pathway that their identifiers have in BiGG, VMH, KEGG or MetaCyc, so a group may be only a fragment of its pathway.
Identifiers like rha:RHA1_ro08878 are KEGG genes, often of other species, which seem to stand in for this genome's matching genes.

1. Hydrogen selenide:NADP+ oxidoreductase (rxn32752_c), EC 1.8.1.-, 1.8.1.9
   3 NADPH + Selenite + 4 H+ ⇌ 3 NADP + Selenide + 3 H2O  (cytosol)
   Genes: rha:RHA1_ro08878 or mge:MG_102

2. methaneselenol:NADP+ oxidoreductase (rxn16213_c), EC 1.8.1.9
   Methylselenic acid + 2 NADPH + 3 H+ ⇌ Methaneselenol + 2 H2O + 2 NADP  (cytosol)
   Genes: rha:RHA1_ro08878 or mge:MG_102

3. ATP:selenate adenylyltransferase (rxn23129_c), EC 2.7.7.4
   Selenate + ATP ⇌ PPi + Adenylylselenate  (cytosol)
   Genes: alus:STSP2_01044 or noa:BKM31_10935 or fer:FNB15_04195 or rpd:RPD_1153